A KEGG organism pathway
Organism: Duffyella gerundensis (Prokaryotes > Bacteria > Enterobacteria > Duffyella)
Derived from the reference map by orthology, which does not show that the pathway is active here.

[Reactions]
  Acetaldehyde => Acetyl-CoA. Acetaldehyde + CoA + NAD+ <=> Acetyl-CoA + NADH + H+ (R00228, EC 1.2.1.10). Catalysed by acetaldehyde dehydrogenase / alcohol dehydrogenase: adhE (EM595_1985).
  2-Carboxy-2,5-dihydro-5-oxofuran-2-acetate => 2-Oxo-2,3-dihydrofuran-5-acetate. 2-Carboxy-2,5-dihydro-5-oxofuran-2-acetate <=> 2-Oxo-2,3-dihydrofuran-5-acetate + CO2 (R03470, EC 4.1.1.44). Catalysed by 4-carboxymuconolactone decarboxylase: EM595_p0441.
  4-Hydroxybenzoate => 3,4-Dihydroxybenzoate. 4-Hydroxybenzoate + Oxygen + NADPH + H+ <=> 3,4-Dihydroxybenzoate + NADP+ + H2O (R01298, EC 1.14.13.2). Catalysed by p-hydroxybenzoate 3-monooxygenase: EM595_p0288.
  Phenol => 4-Hydroxybenzoate. 4-Hydroxybenzoate <=> Phenol + CO2 (R01238, EC 4.1.1.61). Catalysed by flavin prenyltransferase: ubiX (EM595_2525).
  1-Hydroxymethylnaphthalene => 1-Naphthaldehyde. 1-Hydroxymethylnaphthalene + NAD+ <=> 1-Naphthaldehyde + NADH + H+ (R06917, EC 1.1.1.1). Catalysed by S-(hydroxymethyl)glutathione dehydrogenase / alcohol dehydrogenase: frmA (EM595_2438); acetaldehyde dehydrogenase / alcohol dehydrogenase: adhE.
  (2-Naphthyl)methanol => 2-Naphthaldehyde. (2-Naphthyl)methanol + NAD+ <=> 2-Naphthaldehyde + NADH + H+ (R06927, EC 1.1.1.1). Catalysed by S-(hydroxymethyl)glutathione dehydrogenase / alcohol dehydrogenase: frmA; acetaldehyde dehydrogenase / alcohol dehydrogenase: adhE.

The pathway described above: Degradation of aromatic compounds - Duffyella gerundensis
KEGG pathway ege01220
Class: Pathway map
